Path2Models BMID000000142716: Arachidonic acid metabolism
Organism: Helicobacter pylori Puno120
2 reactions and 2 genes.
The model assigns no subsystems; reactions are grouped by the KEGG pathway of their KEGG reaction, so a group may be only a fragment of its pathway. Arrows are two-way because the pipeline did not curate directions.

1. Phosphatidylcholine 2-acylhydrolase, EC 3.1.1.4
   arachidonate + 1-acylglycerophosphocholine <-> a 1,2-diacyl-sn-glycero-3-phosphocholine + H2O  (intracellular)
   Genes: HPPN120_02425

2. (5-Glutamyl)-peptide:amino-acid 5-glutamyltransferase, EC 2.3.2.2
   H(+) + an L-amino acid + leukotriene C4 <-> 5-L-glutamyl amino acid + leukotriene D4  (intracellular)
   Genes: HPPN120_05435

Genes: HPPN120_02425, HPPN120_05435